output_orthofinder_from_UTI89 (PaulineGHG/aucomana): 5-hydroxybenzimidazolyl adenosylcobamide biosynthesis from adenosylcobinamide-GDP
Organism: an organism or community that the file does not name
3 reactions and 5 genes.

1. CobT, subunit of dimethylbenzimidazole phosphoribosyltransferase (RXN-19299)
   5-hydroxybenzimidazole + β-nicotinate D-ribonucleotide => nicotinate + H+ + 5-hydroxybenzimidazole ribotide phosphate  (cytosol)
   Genes: (ECIAI1_1158) or (ECIAI1_2072) or (ECIAI1_1157)

2. cobalamin 5'-phosphate synthase / cobalamin synthase (RXN-19303)
   adenosylcobinamide-GDP + 5-hydroxybenzimidazole ribotide phosphate => Coα-[α-(5-hydroxybenzimidazolyl)]-Coβ-adenosylcobamide 5'-phosphate + GMP + H+  (cytosol)
   Genes: ECIAI1_2073

3. alpha-ribazole-5'-phosphate phosphatase (RXN-19320)
   Coα-[α-(5-hydroxybenzimidazolyl)]-Coβ-adenosylcobamide 5'-phosphate + H2O => Coα-[α-(5-hydroxybenzimidazolyl)]-Coβ-adenosylcobamide + phosphate  (cytosol)
   Genes: ECIAI1_0622

Genes: ECIAI1_1158, ECIAI1_2072, ECIAI1_1157, ECIAI1_2073, ECIAI1_0622